A KEGG organism pathway
Organism: Phyllostomus discolor (pale spear-nosed bat) (Eukaryotes > Animals > Mammals > Chiroptera) (part 1 of 14)
Genes are placed on KEGG's reference pathway by orthology. The organism may not use every step.

Reaction sequence 1:
1) Acetyl-[acyl-carrier protein] + Malonyl-[acyl-carrier protein] <=> Acetoacetyl-[acp]. Acetyl-[acyl-carrier protein] + Malonyl-[acyl-carrier protein] <=> Acetoacetyl-[acp] + CO2 + Acyl-carrier protein (R04355, EC 2.3.1.179, 2.3.1.85). Catalysed by fatty acid synthase, animal type: FASN (114502687); 3-oxoacyl-[acyl-carrier-protein] synthase II: OXSM (114501992).
2) Acetoacetyl-[acp] <=> (3R)-3-Hydroxybutanoyl-[acyl-carrier protein]. (3R)-3-Hydroxybutanoyl-[acyl-carrier protein] + NADP+ <=> Acetoacetyl-[acp] + NADPH + H+ (R04533, EC 2.3.1.85, 1.1.1.-). Catalysed by fatty acid synthase, animal type: FASN; carbonyl reductase 4 / 3-oxoacyl-[acyl-carrier protein] reductase beta subunit: CBR4 (114503124).
3) (3R)-3-Hydroxybutanoyl-[acyl-carrier protein] <=> But-2-enoyl-[acyl-carrier protein]. (3R)-3-Hydroxybutanoyl-[acyl-carrier protein] <=> But-2-enoyl-[acyl-carrier protein] + H2O (R04428, EC 2.3.1.85, 4.2.1.-). Catalysed by fatty acid synthase, animal type: FASN; 3-hydroxyacyl-thioester dehydratase, animal type: HTD2 (114501993).
4) But-2-enoyl-[acyl-carrier protein] <=> Butyryl-[acp]. Butyryl-[acp] + NADP+ <=> But-2-enoyl-[acyl-carrier protein] + NADPH + H+ (R04430, EC 2.3.1.85, 1.3.1.-). Catalysed by fatty acid synthase, animal type: FASN; mitochondrial enoyl-[acyl-carrier protein] reductase / trans-2-enoyl-CoA reductase: MECR (114497311).
5) Butyryl-[acp] + Malonyl-[acyl-carrier protein] <=> 3-Oxohexanoyl-[acp]. Butyryl-[acp] + Malonyl-[acyl-carrier protein] <=> 3-Oxohexanoyl-[acp] + CO2 + Acyl-carrier protein (R04952, EC 2.3.1.179, 2.3.1.85). Catalysed by fatty acid synthase, animal type: FASN; 3-oxoacyl-[acyl-carrier-protein] synthase II: OXSM.
6) 3-Oxohexanoyl-[acp] <=> (3R)-3-Hydroxyhexanoyl-[acyl-carrier protein]. (3R)-3-Hydroxyhexanoyl-[acyl-carrier protein] + NADP+ <=> 3-Oxohexanoyl-[acp] + NADPH + H+ (R04953, EC 2.3.1.85, 1.1.1.-). Catalysed by fatty acid synthase, animal type: FASN; carbonyl reductase 4 / 3-oxoacyl-[acyl-carrier protein] reductase beta subunit: CBR4.
7) (3R)-3-Hydroxyhexanoyl-[acyl-carrier protein] <=> trans-Hex-2-enoyl-[acp]. (3R)-3-Hydroxyhexanoyl-[acyl-carrier protein] <=> trans-Hex-2-enoyl-[acp] + H2O (R04954, EC 2.3.1.85, 4.2.1.-). Catalysed by fatty acid synthase, animal type: FASN; 3-hydroxyacyl-thioester dehydratase, animal type: HTD2.
8) trans-Hex-2-enoyl-[acp] <=> Hexanoyl-[acp]. Hexanoyl-[acp] + NADP+ <=> trans-Hex-2-enoyl-[acp] + NADPH + H+ (R04956, EC 2.3.1.85, 1.3.1.-). Catalysed by fatty acid synthase, animal type: FASN; mitochondrial enoyl-[acyl-carrier protein] reductase / trans-2-enoyl-CoA reductase: MECR.
9) Hexanoyl-[acp] + Malonyl-[acyl-carrier protein] <=> 3-Oxooctanoyl-[acp]. Hexanoyl-[acp] + Malonyl-[acyl-carrier protein] <=> 3-Oxooctanoyl-[acp] + CO2 + Acyl-carrier protein (R04957, EC 2.3.1.179, 2.3.1.85). Catalysed by fatty acid synthase, animal type: FASN; 3-oxoacyl-[acyl-carrier-protein] synthase II: OXSM.
10) 3-Oxooctanoyl-[acp] <=> (3R)-3-Hydroxyoctanoyl-[acyl-carrier protein]. (3R)-3-Hydroxyoctanoyl-[acyl-carrier protein] + NADP+ <=> 3-Oxooctanoyl-[acp] + NADPH + H+ (R04536, EC 2.3.1.85, 1.1.1.-). Catalysed by fatty acid synthase, animal type: FASN; carbonyl reductase 4 / 3-oxoacyl-[acyl-carrier protein] reductase beta subunit: CBR4.
11) (3R)-3-Hydroxyoctanoyl-[acyl-carrier protein] <=> trans-Oct-2-enoyl-[acp]. (3R)-3-Hydroxyoctanoyl-[acyl-carrier protein] <=> trans-Oct-2-enoyl-[acp] + H2O (R04537, EC 2.3.1.85, 4.2.1.-). Catalysed by fatty acid synthase, animal type: FASN; 3-hydroxyacyl-thioester dehydratase, animal type: HTD2.
12) trans-Oct-2-enoyl-[acp] <=> Octanoyl-[acp]. Octanoyl-[acp] + NADP+ <=> trans-Oct-2-enoyl-[acp] + NADPH + H+ (R04959, EC 2.3.1.85, 1.3.1.-). Catalysed by fatty acid synthase, animal type: FASN; mitochondrial enoyl-[acyl-carrier protein] reductase / trans-2-enoyl-CoA reductase: MECR.
13) Octanoyl-[acp] + Malonyl-[acyl-carrier protein] <=> 3-Oxodecanoyl-[acp]. Octanoyl-[acp] + Malonyl-[acyl-carrier protein] <=> 3-Oxodecanoyl-[acp] + CO2 + Acyl-carrier protein (R04960, EC 2.3.1.179, 2.3.1.85). Catalysed by fatty acid synthase, animal type: FASN; 3-oxoacyl-[acyl-carrier-protein] synthase II: OXSM.
14) 3-Oxodecanoyl-[acp] <=> (3R)-3-Hydroxydecanoyl-[acyl-carrier protein]. (3R)-3-Hydroxydecanoyl-[acyl-carrier protein] + NADP+ <=> 3-Oxodecanoyl-[acp] + NADPH (R04534, EC 2.3.1.85, 1.1.1.-). Catalysed by fatty acid synthase, animal type: FASN; carbonyl reductase 4 / 3-oxoacyl-[acyl-carrier protein] reductase beta subunit: CBR4.
15) (3R)-3-Hydroxydecanoyl-[acyl-carrier protein] <=> trans-Dec-2-enoyl-[acp]. (3R)-3-Hydroxydecanoyl-[acyl-carrier protein] <=> trans-Dec-2-enoyl-[acp] + H2O (R04535, EC 2.3.1.85, 4.2.1.-). Catalysed by fatty acid synthase, animal type: FASN; 3-hydroxyacyl-thioester dehydratase, animal type: HTD2.
16) trans-Dec-2-enoyl-[acp] <=> Decanoyl-[acp]. Decanoyl-[acp] + NADP+ <=> trans-Dec-2-enoyl-[acp] + NADPH + H+ (R04962, EC 2.3.1.85, 1.3.1.-). Catalysed by fatty acid synthase, animal type: FASN; mitochondrial enoyl-[acyl-carrier protein] reductase / trans-2-enoyl-CoA reductase: MECR.
17) Decanoyl-[acp] + Malonyl-[acyl-carrier protein] <=> 3-Oxododecanoyl-[acp]. Decanoyl-[acp] + Malonyl-[acyl-carrier protein] <=> 3-Oxododecanoyl-[acp] + CO2 + Acyl-carrier protein (R04963, EC 2.3.1.179, 2.3.1.85). Catalysed by fatty acid synthase, animal type: FASN; 3-oxoacyl-[acyl-carrier-protein] synthase II: OXSM.
18) 3-Oxododecanoyl-[acp] <=> (3R)-3-Hydroxydodecanoyl-[acyl-carrier protein]. (3R)-3-Hydroxydodecanoyl-[acyl-carrier protein] + NADP+ <=> 3-Oxododecanoyl-[acp] + NADPH + H+ (R04964, EC 2.3.1.85, 1.1.1.-). Catalysed by fatty acid synthase, animal type: FASN; carbonyl reductase 4 / 3-oxoacyl-[acyl-carrier protein] reductase beta subunit: CBR4.
19) (3R)-3-Hydroxydodecanoyl-[acyl-carrier protein] <=> trans-Dodec-2-enoyl-[acp]. (3R)-3-Hydroxydodecanoyl-[acyl-carrier protein] <=> trans-Dodec-2-enoyl-[acp] + H2O (R04965, EC 2.3.1.85, 4.2.1.-). Catalysed by fatty acid synthase, animal type: FASN; 3-hydroxyacyl-thioester dehydratase, animal type: HTD2.
20) trans-Dodec-2-enoyl-[acp] <=> Dodecanoyl-[acyl-carrier protein]. Dodecanoyl-[acyl-carrier protein] + NADP+ <=> trans-Dodec-2-enoyl-[acp] + NADPH + H+ (R04725, EC 2.3.1.85, 1.3.1.-). Catalysed by fatty acid synthase, animal type: FASN; mitochondrial enoyl-[acyl-carrier protein] reductase / trans-2-enoyl-CoA reductase: MECR.
21) Dodecanoyl-[acyl-carrier protein] + Malonyl-[acyl-carrier protein] <=> 3-Oxotetradecanoyl-[acp]. Dodecanoyl-[acyl-carrier protein] + Malonyl-[acyl-carrier protein] <=> 3-Oxotetradecanoyl-[acp] + CO2 + Acyl-carrier protein (R04726, EC 2.3.1.179, 2.3.1.85). Catalysed by fatty acid synthase, animal type: FASN; 3-oxoacyl-[acyl-carrier-protein] synthase II: OXSM.
22) 3-Oxotetradecanoyl-[acp] <=> (3R)-3-Hydroxytetradecanoyl-[acyl-carrier protein]. (3R)-3-Hydroxytetradecanoyl-[acyl-carrier protein] + NADP+ <=> 3-Oxotetradecanoyl-[acp] + NADPH + H+ (R04566, EC 2.3.1.85, 1.1.1.-). Catalysed by fatty acid synthase, animal type: FASN; carbonyl reductase 4 / 3-oxoacyl-[acyl-carrier protein] reductase beta subunit: CBR4.
23) (3R)-3-Hydroxytetradecanoyl-[acyl-carrier protein] <=> trans-Tetradec-2-enoyl-[acp]. (3R)-3-Hydroxytetradecanoyl-[acyl-carrier protein] <=> trans-Tetradec-2-enoyl-[acp] + H2O (R04568, EC 2.3.1.85, 4.2.1.-). Catalysed by fatty acid synthase, animal type: FASN; 3-hydroxyacyl-thioester dehydratase, animal type: HTD2.
24) trans-Tetradec-2-enoyl-[acp] <=> Tetradecanoyl-[acp]. Tetradecanoyl-[acp] + NADP+ <=> trans-Tetradec-2-enoyl-[acp] + NADPH + H+ (R04967, EC 2.3.1.85, 1.3.1.-). Catalysed by fatty acid synthase, animal type: FASN; mitochondrial enoyl-[acyl-carrier protein] reductase / trans-2-enoyl-CoA reductase: MECR.
25) Tetradecanoyl-[acp] + Malonyl-[acyl-carrier protein] <=> 3-Oxohexadecanoyl-[acp]. Tetradecanoyl-[acp] + Malonyl-[acyl-carrier protein] <=> 3-Oxohexadecanoyl-[acp] + CO2 + Acyl-carrier protein (R04968, EC 2.3.1.179, 2.3.1.85). Catalysed by fatty acid synthase, animal type: FASN; 3-oxoacyl-[acyl-carrier-protein] synthase II: OXSM.
26) 3-Oxohexadecanoyl-[acp] <=> (3R)-3-Hydroxypalmitoyl-[acyl-carrier protein]. (3R)-3-Hydroxypalmitoyl-[acyl-carrier protein] + NADP+ <=> 3-Oxohexadecanoyl-[acp] + NADPH + H+ (R04543, EC 2.3.1.85, 1.1.1.-). Catalysed by fatty acid synthase, animal type: FASN; carbonyl reductase 4 / 3-oxoacyl-[acyl-carrier protein] reductase beta subunit: CBR4.
27) (3R)-3-Hydroxypalmitoyl-[acyl-carrier protein] <=> trans-Hexadec-2-enoyl-[acp]. (3R)-3-Hydroxypalmitoyl-[acyl-carrier protein] <=> trans-Hexadec-2-enoyl-[acp] + H2O (R04544, EC 2.3.1.85, 4.2.1.-). Catalysed by fatty acid synthase, animal type: FASN; 3-hydroxyacyl-thioester dehydratase, animal type: HTD2.
28) trans-Hexadec-2-enoyl-[acp] <=> Hexadecanoyl-[acp]. Hexadecanoyl-[acp] + NADP+ <=> trans-Hexadec-2-enoyl-[acp] + NADPH + H+ (R04970, EC 2.3.1.85, 1.3.1.-). Catalysed by fatty acid synthase, animal type: FASN; mitochondrial enoyl-[acyl-carrier protein] reductase / trans-2-enoyl-CoA reductase: MECR.

Reaction sequence 2:
1) Palmitoyl-CoA <=> trans-Hexadec-2-enoyl-CoA. Palmitoyl-CoA + FAD <=> trans-Hexadec-2-enoyl-CoA + FADH2 (R01279, EC 1.3.3.6, 1.3.8.7, 1.3.8.8, 1.3.8.9). Catalysed by acyl-CoA oxidase: ACOX3 (114489947), 114489962, ACOX1 (114502704); acyl-CoA dehydrogenase: ACADM (114497353); long-chain-acyl-CoA dehydrogenase: ACADL (114494528); very long chain acyl-CoA dehydrogenase: ACADVL (114514993).
2) trans-Hexadec-2-enoyl-CoA <=> (S)-3-Hydroxyhexadecanoyl-CoA. (S)-3-Hydroxyhexadecanoyl-CoA <=> trans-Hexadec-2-enoyl-CoA + H2O (R04738, EC 4.2.1.17). Catalysed by enoyl-CoA hydratase: ECHS1 (114497264); enoyl-CoA hydratase / 3-hydroxyacyl-CoA dehydrogenase / 3,2-trans-enoyl-CoA isomerase: EHHADH (114490871); enoyl-CoA hydratase / long-chain 3-hydroxyacyl-CoA dehydrogenase: HADHA (114500082).
3) (S)-3-Hydroxyhexadecanoyl-CoA <=> 3-Oxopalmitoyl-CoA. (S)-3-Hydroxyhexadecanoyl-CoA + NAD+ <=> 3-Oxopalmitoyl-CoA + NADH + H+ (R04737, EC 1.1.1.211, 1.1.1.35). Catalysed by 3-hydroxyacyl-CoA dehydrogenase: HADH (114492378); enoyl-CoA hydratase / 3-hydroxyacyl-CoA dehydrogenase / 3,2-trans-enoyl-CoA isomerase: EHHADH; enoyl-CoA hydratase / long-chain 3-hydroxyacyl-CoA dehydrogenase: HADHA.
4) 3-Oxopalmitoyl-CoA <=> Tetradecanoyl-CoA + Acetyl-CoA. Tetradecanoyl-CoA + Acetyl-CoA <=> CoA + 3-Oxopalmitoyl-CoA (R03991, EC 2.3.1.16). Catalysed by acetyl-CoA acyltransferase 2: ACAA2 (114506451); acetyl-CoA acyltransferase: HADHB (114500229); acetyl-CoA acyltransferase 1: ACAA1 (114501555).
5) Tetradecanoyl-CoA <=> trans-Tetradec-2-enoyl-CoA. Tetradecanoyl-CoA + FAD <=> trans-Tetradec-2-enoyl-CoA + FADH2 (R03990, EC 1.3.3.6, 1.3.8.7, 1.3.8.8, 1.3.8.9). Catalysed by acyl-CoA oxidase: ACOX3, 114489962, ACOX1; acyl-CoA dehydrogenase: ACADM; long-chain-acyl-CoA dehydrogenase: ACADL; very long chain acyl-CoA dehydrogenase: ACADVL.
6) trans-Tetradec-2-enoyl-CoA <=> (S)-3-Hydroxytetradecanoyl-CoA. (S)-3-Hydroxytetradecanoyl-CoA <=> trans-Tetradec-2-enoyl-CoA + H2O (R04740, EC 4.2.1.17). Catalysed by enoyl-CoA hydratase: ECHS1; enoyl-CoA hydratase / 3-hydroxyacyl-CoA dehydrogenase / 3,2-trans-enoyl-CoA isomerase: EHHADH; enoyl-CoA hydratase / long-chain 3-hydroxyacyl-CoA dehydrogenase: HADHA.
7) (S)-3-Hydroxytetradecanoyl-CoA <=> 3-Oxotetradecanoyl-CoA. (S)-3-Hydroxytetradecanoyl-CoA + NAD+ <=> 3-Oxotetradecanoyl-CoA + NADH (R04739, EC 1.1.1.211, 1.1.1.35). Catalysed by 3-hydroxyacyl-CoA dehydrogenase: HADH; enoyl-CoA hydratase / 3-hydroxyacyl-CoA dehydrogenase / 3,2-trans-enoyl-CoA isomerase: EHHADH; enoyl-CoA hydratase / long-chain 3-hydroxyacyl-CoA dehydrogenase: HADHA.
8) 3-Oxotetradecanoyl-CoA <=> Lauroyl-CoA + Acetyl-CoA. Lauroyl-CoA + Acetyl-CoA <=> CoA + 3-Oxotetradecanoyl-CoA (R03858, EC 2.3.1.16). Catalysed by acetyl-CoA acyltransferase 2: ACAA2; acetyl-CoA acyltransferase: HADHB; acetyl-CoA acyltransferase 1: ACAA1.
9) Lauroyl-CoA <=> 2-trans-Dodecenoyl-CoA. Lauroyl-CoA + FAD <=> 2-trans-Dodecenoyl-CoA + FADH2 (R03857, EC 1.3.3.6, 1.3.8.7, 1.3.8.8). Catalysed by acyl-CoA oxidase: ACOX3, 114489962, ACOX1; acyl-CoA dehydrogenase: ACADM; long-chain-acyl-CoA dehydrogenase: ACADL.
10) 2-trans-Dodecenoyl-CoA <=> (S)-3-Hydroxydodecanoyl-CoA. (S)-3-Hydroxydodecanoyl-CoA <=> 2-trans-Dodecenoyl-CoA + H2O (R04170, EC 4.2.1.17). Catalysed by enoyl-CoA hydratase: ECHS1; enoyl-CoA hydratase / 3-hydroxyacyl-CoA dehydrogenase / 3,2-trans-enoyl-CoA isomerase: EHHADH; enoyl-CoA hydratase / long-chain 3-hydroxyacyl-CoA dehydrogenase: HADHA.
11) (S)-3-Hydroxydodecanoyl-CoA <=> 3-Oxododecanoyl-CoA. (S)-3-Hydroxydodecanoyl-CoA + NAD+ <=> 3-Oxododecanoyl-CoA + NADH + H+ (R04741, EC 1.1.1.211, 1.1.1.35). Catalysed by 3-hydroxyacyl-CoA dehydrogenase: HADH; enoyl-CoA hydratase / 3-hydroxyacyl-CoA dehydrogenase / 3,2-trans-enoyl-CoA isomerase: EHHADH; enoyl-CoA hydratase / long-chain 3-hydroxyacyl-CoA dehydrogenase: HADHA.
12) 3-Oxododecanoyl-CoA <=> Decanoyl-CoA + Acetyl-CoA. Decanoyl-CoA + Acetyl-CoA <=> CoA + 3-Oxododecanoyl-CoA (R04742, EC 2.3.1.16). Catalysed by acetyl-CoA acyltransferase 2: ACAA2; acetyl-CoA acyltransferase: HADHB; acetyl-CoA acyltransferase 1: ACAA1.
13) Decanoyl-CoA <=> trans-Dec-2-enoyl-CoA. Decanoyl-CoA + FAD <=> trans-Dec-2-enoyl-CoA + FADH2 (R04754, EC 1.3.3.6, 1.3.8.7, 1.3.8.8). Catalysed by acyl-CoA oxidase: ACOX3, 114489962, ACOX1; acyl-CoA dehydrogenase: ACADM; long-chain-acyl-CoA dehydrogenase: ACADL.
14) trans-Dec-2-enoyl-CoA <=> (S)-Hydroxydecanoyl-CoA. (S)-Hydroxydecanoyl-CoA <=> trans-Dec-2-enoyl-CoA + H2O (R04744, EC 4.2.1.17). Catalysed by enoyl-CoA hydratase: ECHS1; enoyl-CoA hydratase / 3-hydroxyacyl-CoA dehydrogenase / 3,2-trans-enoyl-CoA isomerase: EHHADH; enoyl-CoA hydratase / long-chain 3-hydroxyacyl-CoA dehydrogenase: HADHA.
15) (S)-Hydroxydecanoyl-CoA <=> 3-Oxodecanoyl-CoA. (S)-Hydroxydecanoyl-CoA + NAD+ <=> 3-Oxodecanoyl-CoA + NADH + H+ (R04743, EC 1.1.1.211, 1.1.1.35). Catalysed by 3-hydroxyacyl-CoA dehydrogenase: HADH; enoyl-CoA hydratase / 3-hydroxyacyl-CoA dehydrogenase / 3,2-trans-enoyl-CoA isomerase: EHHADH; enoyl-CoA hydratase / long-chain 3-hydroxyacyl-CoA dehydrogenase: HADHA.
16) 3-Oxodecanoyl-CoA <=> Octanoyl-CoA + Acetyl-CoA. Octanoyl-CoA + Acetyl-CoA <=> CoA + 3-Oxodecanoyl-CoA (R03778, EC 2.3.1.16). Catalysed by acetyl-CoA acyltransferase 2: ACAA2; acetyl-CoA acyltransferase: HADHB; acetyl-CoA acyltransferase 1: ACAA1.
17) Octanoyl-CoA <=> trans-Oct-2-enoyl-CoA. Octanoyl-CoA + FAD <=> trans-Oct-2-enoyl-CoA + FADH2 (R03777, EC 1.3.3.6, 1.3.8.7, 1.3.8.8). Catalysed by acyl-CoA oxidase: ACOX3, 114489962, ACOX1; acyl-CoA dehydrogenase: ACADM; long-chain-acyl-CoA dehydrogenase: ACADL.
18) trans-Oct-2-enoyl-CoA <=> (S)-3-Hydroxyoctanoyl-CoA. (S)-3-Hydroxyoctanoyl-CoA <=> trans-Oct-2-enoyl-CoA + H2O (R04746, EC 4.2.1.17). Catalysed by enoyl-CoA hydratase: ECHS1; enoyl-CoA hydratase / 3-hydroxyacyl-CoA dehydrogenase / 3,2-trans-enoyl-CoA isomerase: EHHADH; enoyl-CoA hydratase / long-chain 3-hydroxyacyl-CoA dehydrogenase: HADHA.
19) (S)-3-Hydroxyoctanoyl-CoA <=> 3-Oxooctanoyl-CoA. (S)-3-Hydroxyoctanoyl-CoA + NAD+ <=> 3-Oxooctanoyl-CoA + NADH + H+ (R04745, EC 1.1.1.211, 1.1.1.35). Catalysed by 3-hydroxyacyl-CoA dehydrogenase: HADH; enoyl-CoA hydratase / 3-hydroxyacyl-CoA dehydrogenase / 3,2-trans-enoyl-CoA isomerase: EHHADH; enoyl-CoA hydratase / long-chain 3-hydroxyacyl-CoA dehydrogenase: HADHA.
20) 3-Oxooctanoyl-CoA <=> Hexanoyl-CoA + Acetyl-CoA. Hexanoyl-CoA + Acetyl-CoA <=> CoA + 3-Oxooctanoyl-CoA (R04747, EC 2.3.1.16). Catalysed by acetyl-CoA acyltransferase 2: ACAA2; acetyl-CoA acyltransferase: HADHB; acetyl-CoA acyltransferase 1: ACAA1.
21) Hexanoyl-CoA <=> trans-Hex-2-enoyl-CoA. Hexanoyl-CoA + FAD <=> trans-Hex-2-enoyl-CoA + FADH2 (R04751, EC 1.3.3.6, 1.3.8.1, 1.3.8.5, 1.3.8.7, 1.3.8.8). Catalysed by acyl-CoA oxidase: ACOX3, 114489962, ACOX1; butyryl-CoA dehydrogenase: ACADS (114510054); acyl-CoA dehydrogenase: ACADM; long-chain-acyl-CoA dehydrogenase: ACADL; short-chain 2-methylacyl-CoA dehydrogenase: ACADSB (114497198).
22) trans-Hex-2-enoyl-CoA <=> (S)-Hydroxyhexanoyl-CoA. (S)-Hydroxyhexanoyl-CoA <=> trans-Hex-2-enoyl-CoA + H2O (R04749, EC 4.2.1.17). Catalysed by enoyl-CoA hydratase: ECHS1; enoyl-CoA hydratase / 3-hydroxyacyl-CoA dehydrogenase / 3,2-trans-enoyl-CoA isomerase: EHHADH; enoyl-CoA hydratase / long-chain 3-hydroxyacyl-CoA dehydrogenase: HADHA.
23) (S)-Hydroxyhexanoyl-CoA <=> 3-Oxohexanoyl-CoA. (S)-Hydroxyhexanoyl-CoA + NAD+ <=> 3-Oxohexanoyl-CoA + NADH + H+ (R04748, EC 1.1.1.211, 1.1.1.35). Catalysed by 3-hydroxyacyl-CoA dehydrogenase: HADH; enoyl-CoA hydratase / 3-hydroxyacyl-CoA dehydrogenase / 3,2-trans-enoyl-CoA isomerase: EHHADH; enoyl-CoA hydratase / long-chain 3-hydroxyacyl-CoA dehydrogenase: HADHA.
24) 3-Oxohexanoyl-CoA <=> Butanoyl-CoA + Acetyl-CoA. Acetyl-CoA + Butanoyl-CoA <=> CoA + 3-Oxohexanoyl-CoA (R01177, EC 2.3.1.16, 2.3.1.9). Catalysed by acetyl-CoA C-acetyltransferase: ACAT2 (114494196), ACAT1 (114500586); acetyl-CoA acyltransferase 2: ACAA2; acetyl-CoA acyltransferase: HADHB; acetyl-CoA acyltransferase 1: ACAA1.
25) Butanoyl-CoA <=> Crotonoyl-CoA. Butanoyl-CoA + FAD <=> FADH2 + Crotonoyl-CoA (R01175, EC 1.3.3.6, 1.3.8.1, 1.3.8.7). Catalysed by acyl-CoA oxidase: ACOX3, 114489962, ACOX1; butyryl-CoA dehydrogenase: ACADS; acyl-CoA dehydrogenase: ACADM; short-chain 2-methylacyl-CoA dehydrogenase: ACADSB.
26) Crotonoyl-CoA <=> (S)-3-Hydroxybutanoyl-CoA. (S)-3-Hydroxybutanoyl-CoA <=> Crotonoyl-CoA + H2O (R03026, EC 4.2.1.17). Catalysed by enoyl-CoA hydratase: ECHS1; enoyl-CoA hydratase / 3-hydroxyacyl-CoA dehydrogenase / 3,2-trans-enoyl-CoA isomerase: EHHADH; enoyl-CoA hydratase / long-chain 3-hydroxyacyl-CoA dehydrogenase: HADHA.
27) (S)-3-Hydroxybutanoyl-CoA <=> Acetoacetyl-CoA. (S)-3-Hydroxybutanoyl-CoA + NAD+ <=> Acetoacetyl-CoA + NADH + H+ (R01975, EC 1.1.1.35). Catalysed by 3-hydroxyacyl-CoA dehydrogenase: HADH; enoyl-CoA hydratase / 3-hydroxyacyl-CoA dehydrogenase / 3,2-trans-enoyl-CoA isomerase: EHHADH.
28) Acetoacetyl-CoA <=> Acetyl-CoA. 2 Acetyl-CoA <=> CoA + Acetoacetyl-CoA (R00238, EC 2.3.1.16, 2.3.1.9). Catalysed by acetyl-CoA C-acetyltransferase: ACAT2, ACAT1; acetyl-CoA acyltransferase 2: ACAA2; acetyl-CoA acyltransferase: HADHB; acetyl-CoA acyltransferase 1: ACAA1.

Reaction sequence 3:
1) Acyl-CoA + Acetyl-CoA => 3-Oxoacyl-CoA. Acyl-CoA + Acetyl-CoA <=> CoA + 3-Oxoacyl-CoA (R00391, EC 2.3.1.16). Catalysed by acetyl-CoA acyltransferase 2: ACAA2; acetyl-CoA acyltransferase: HADHB.
2) 3-Oxoacyl-CoA => (3S)-3-Hydroxyacyl-CoA. (3S)-3-Hydroxyacyl-CoA + NAD+ <=> 3-Oxoacyl-CoA + NADH + H+ (R01778, EC 1.1.1.211, 1.1.1.35). Catalysed by 3-hydroxyacyl-CoA dehydrogenase: HADH; enoyl-CoA hydratase / long-chain 3-hydroxyacyl-CoA dehydrogenase: HADHA.
3) (3S)-3-Hydroxyacyl-CoA => trans-2,3-Dehydroacyl-CoA. (3S)-3-Hydroxyacyl-CoA <=> trans-2,3-Dehydroacyl-CoA + H2O (R02685, EC 4.2.1.17). Catalysed by enoyl-CoA hydratase: ECHS1; enoyl-CoA hydratase / long-chain 3-hydroxyacyl-CoA dehydrogenase: HADHA.
4) trans-2,3-Dehydroacyl-CoA => Acyl-CoA. Acyl-CoA + NADP+ <=> trans-2,3-Dehydroacyl-CoA + NADPH + H+ (R07162, EC 1.3.1.38). Catalysed by mitochondrial enoyl-[acyl-carrier protein] reductase / trans-2-enoyl-CoA reductase: MECR.
5) From the substrate of step 1: Butanoyl-CoA + Acetyl-CoA <=> 3-Oxohexanoyl-CoA. Reaction R01177 (ACAT2, ACAT1, ACAA2, HADHB, ACAA1), as in step 24 of reaction sequence 2.
6) 3-Oxohexanoyl-CoA <=> (S)-Hydroxyhexanoyl-CoA. Reaction R04748 (HADH, EHHADH, HADHA), as in step 23 of reaction sequence 2.
7) (S)-Hydroxyhexanoyl-CoA <=> trans-Hex-2-enoyl-CoA. Reaction R04749 (ECHS1, EHHADH, HADHA), as in step 22 of reaction sequence 2.
8) trans-Hex-2-enoyl-CoA <=> Hexanoyl-CoA. trans-Hex-2-enoyl-CoA + NADPH + H+ <=> Hexanoyl-CoA + NADP+ (R06985, EC 1.3.1.38). Catalysed by mitochondrial enoyl-[acyl-carrier protein] reductase / trans-2-enoyl-CoA reductase: MECR.
9) Hexanoyl-CoA + Acetyl-CoA <=> 3-Oxooctanoyl-CoA. Reaction R04747 (ACAA2, HADHB, ACAA1), as in step 20 of reaction sequence 2.
10) 3-Oxooctanoyl-CoA <=> (S)-3-Hydroxyoctanoyl-CoA. Reaction R04745 (HADH, EHHADH, HADHA), as in step 19 of reaction sequence 2.
11) (S)-3-Hydroxyoctanoyl-CoA <=> trans-Oct-2-enoyl-CoA. Reaction R04746 (ECHS1, EHHADH, HADHA), as in step 18 of reaction sequence 2.
12) trans-Oct-2-enoyl-CoA <=> Octanoyl-CoA. Octanoyl-CoA + NADP+ <=> trans-Oct-2-enoyl-CoA + NADPH + H+ (R03776, EC 1.3.1.38). Catalysed by mitochondrial enoyl-[acyl-carrier protein] reductase / trans-2-enoyl-CoA reductase: MECR.
13) Octanoyl-CoA + Acetyl-CoA <=> 3-Oxodecanoyl-CoA. Reaction R03778 (ACAA2, HADHB, ACAA1), as in step 16 of reaction sequence 2.
14) 3-Oxodecanoyl-CoA <=> (S)-Hydroxydecanoyl-CoA. Reaction R04743 (HADH, EHHADH, HADHA), as in step 15 of reaction sequence 2.
15) (S)-Hydroxydecanoyl-CoA <=> trans-Dec-2-enoyl-CoA. Reaction R04744 (ECHS1, EHHADH, HADHA), as in step 14 of reaction sequence 2.
16) trans-Dec-2-enoyl-CoA <=> Decanoyl-CoA. Decanoyl-CoA + NADP+ <=> trans-Dec-2-enoyl-CoA + NADPH + H+ (R04753, EC 1.3.1.38). Catalysed by mitochondrial enoyl-[acyl-carrier protein] reductase / trans-2-enoyl-CoA reductase: MECR.
17) Decanoyl-CoA + Acetyl-CoA <=> 3-Oxododecanoyl-CoA. Reaction R04742 (ACAA2, HADHB, ACAA1), as in step 12 of reaction sequence 2.
18) 3-Oxododecanoyl-CoA <=> (S)-3-Hydroxydodecanoyl-CoA. Reaction R04741 (HADH, EHHADH, HADHA), as in step 11 of reaction sequence 2.
19) (S)-3-Hydroxydodecanoyl-CoA <=> 2-trans-Dodecenoyl-CoA. Reaction R04170 (ECHS1, EHHADH, HADHA), as in step 10 of reaction sequence 2.
20) 2-trans-Dodecenoyl-CoA <=> Lauroyl-CoA. Lauroyl-CoA + NADP+ <=> 2-trans-Dodecenoyl-CoA + NADPH + H+ (R03856, EC 1.3.1.38). Catalysed by mitochondrial enoyl-[acyl-carrier protein] reductase / trans-2-enoyl-CoA reductase: MECR.
21) Lauroyl-CoA + Acetyl-CoA <=> 3-Oxotetradecanoyl-CoA. Reaction R03858 (ACAA2, HADHB, ACAA1), as in step 8 of reaction sequence 2.
22) 3-Oxotetradecanoyl-CoA <=> (S)-3-Hydroxytetradecanoyl-CoA. Reaction R04739 (HADH, EHHADH, HADHA), as in step 7 of reaction sequence 2.
23) (S)-3-Hydroxytetradecanoyl-CoA <=> trans-Tetradec-2-enoyl-CoA. Reaction R04740 (ECHS1, EHHADH, HADHA), as in step 6 of reaction sequence 2.
24) trans-Tetradec-2-enoyl-CoA <=> Tetradecanoyl-CoA. Tetradecanoyl-CoA + NADP+ <=> trans-Tetradec-2-enoyl-CoA + NADPH + H+ (R03989, EC 1.3.1.38). Catalysed by mitochondrial enoyl-[acyl-carrier protein] reductase / trans-2-enoyl-CoA reductase: MECR.
25) Tetradecanoyl-CoA + Acetyl-CoA <=> 3-Oxopalmitoyl-CoA. Reaction R03991 (ACAA2, HADHB, ACAA1), as in step 4 of reaction sequence 2.
26) 3-Oxopalmitoyl-CoA <=> (S)-3-Hydroxyhexadecanoyl-CoA. Reaction R04737 (HADH, EHHADH, HADHA), as in step 3 of reaction sequence 2.
27) (S)-3-Hydroxyhexadecanoyl-CoA <=> trans-Hexadec-2-enoyl-CoA. Reaction R04738 (ECHS1, EHHADH, HADHA), as in step 2 of reaction sequence 2.
28) trans-Hexadec-2-enoyl-CoA <=> Palmitoyl-CoA. Palmitoyl-CoA + NADP+ <=> trans-Hexadec-2-enoyl-CoA + NADPH + H+ (R01278, EC 1.3.1.38). Catalysed by mitochondrial enoyl-[acyl-carrier protein] reductase / trans-2-enoyl-CoA reductase: MECR.

Reaction sequence 4:
1) trans,trans-Farnesyl diphosphate <=> Presqualene diphosphate. 2 trans,trans-Farnesyl diphosphate <=> Diphosphate + Presqualene diphosphate (R00702, EC 2.5.1.21). Catalysed by farnesyl-diphosphate farnesyltransferase: FDFT1 (114504108).
2) Presqualene diphosphate <=> Squalene. Presqualene diphosphate + NADPH + H+ <=> Diphosphate + Squalene + NADP+ (R02872, EC 2.5.1.21). Catalysed by farnesyl-diphosphate farnesyltransferase: FDFT1.
3) Squalene <=> (S)-2,3-Epoxysqualene. Squalene + Oxygen + [Reduced NADPH---hemoprotein reductase] <=> (S)-2,3-Epoxysqualene + [Oxidized NADPH---hemoprotein reductase] + H2O (R02874, EC 1.14.14.17). Catalysed by squalene monooxygenase: SQLE (114514691).
4) (S)-2,3-Epoxysqualene <=> Lanosterol (R03199, EC 5.4.99.7). Catalysed by lanosterol synthase: LSS (114490463).
5) Lanosterol <=> 4,4-Dimethyl-5alpha-cholesta-8,14,24-trien-3beta-ol. Lanosterol + 3 [Reduced NADPH---hemoprotein reductase] + 3 Oxygen <=> 4,4-Dimethyl-5alpha-cholesta-8,14,24-trien-3beta-ol + Formate + 3 [Oxidized NADPH---hemoprotein reductase] + 4 H2O (R05640, EC 1.14.14.154). Catalysed by sterol 14alpha-demethylase: 114507716.
6) 4,4-Dimethyl-5alpha-cholesta-8,14,24-trien-3beta-ol <=> 14-Demethyllanosterol. 14-Demethyllanosterol + NADP+ <=> 4,4-Dimethyl-5alpha-cholesta-8,14,24-trien-3beta-ol + NADPH + H+ (R05639, EC 1.3.1.70). Catalysed by Delta14-sterol reductase: TM7SF2 (114499728); Delta14-sterol reductase (lamin-B receptor): LBR (114512414).
7) 14-Demethyllanosterol <=> 4alpha-Methylzymosterol-4-carboxylate. 14-Demethyllanosterol + 6 Ferrocytochrome b5 + 3 Oxygen + 6 H+ <=> 4alpha-Methylzymosterol-4-carboxylate + 6 Ferricytochrome b5 + 4 H2O (R07509, EC 1.14.18.9). Catalysed by methylsterol monooxygenase: 114491483, MSMO1 (114503548).
8) 4alpha-Methylzymosterol-4-carboxylate <=> 3-Keto-4-methylzymosterol. 4alpha-Methylzymosterol-4-carboxylate + NADP+ <=> 3-Keto-4-methylzymosterol + NADPH + H+ + CO2 (R07494, EC 1.1.1.170). Catalysed by sterol-4alpha-carboxylate 3-dehydrogenase (decarboxylating): NSDHL (114505131).
9) 3-Keto-4-methylzymosterol <=> 4alpha-Methylzymosterol. 3-Keto-4-methylzymosterol + NADPH + H+ <=> 4alpha-Methylzymosterol + NADP+ (R07495, EC 1.1.1.270). Catalysed by 17beta-estradiol 17-dehydrogenase / 3beta-hydroxysteroid 3-dehydrogenase: HSD17B7 (114511975).
10) 4alpha-Methylzymosterol <=> 4alpha-Carboxy-5alpha-cholesta-8,24-dien-3beta-ol. 4alpha-Methylzymosterol + 6 Ferrocytochrome b5 + 3 Oxygen + 6 H+ <=> 4alpha-Carboxy-5alpha-cholesta-8,24-dien-3beta-ol + 6 Ferricytochrome b5 + 4 H2O (R12403, EC 1.14.18.9). Catalysed by methylsterol monooxygenase: 114491483, MSMO1.
11) 4alpha-Carboxy-5alpha-cholesta-8,24-dien-3beta-ol <=> Zymosterone. 4alpha-Carboxy-5alpha-cholesta-8,24-dien-3beta-ol + NADP+ <=> Zymosterone + NADPH + H+ + CO2 (R12404, EC 1.1.1.170). Catalysed by sterol-4alpha-carboxylate 3-dehydrogenase (decarboxylating): NSDHL.
12) Zymosterone <=> Zymosterol. Zymosterone + NADPH + H+ <=> Zymosterol + NADP+ (R12405, EC 1.1.1.270). Catalysed by 17beta-estradiol 17-dehydrogenase / 3beta-hydroxysteroid 3-dehydrogenase: HSD17B7.
13) Zymosterol <=> 5alpha-Cholest-8-en-3beta-ol. Zymosterol + NADPH + H+ <=> 5alpha-Cholest-8-en-3beta-ol + NADP+ (R07498, EC 1.3.1.72). Catalysed by Delta24-sterol reductase: DHCR24 (114496704).
14) 5alpha-Cholest-8-en-3beta-ol <=> Lathosterol. Lathosterol <=> 5alpha-Cholest-8-en-3beta-ol (R03353, EC 5.3.3.5). Catalysed by cholestenol Delta-isomerase: EBP (114505394).
15) Lathosterol <=> 7-Dehydrocholesterol. Lathosterol + 2 Ferrocytochrome b5 + Oxygen + 2 H+ <=> 7-Dehydrocholesterol + 2 Ferricytochrome b5 + 2 H2O (R07215, EC 1.14.19.20). Catalysed by Delta7-sterol 5-desaturase: SC5D (114509676).
16) 7-Dehydrocholesterol <=> Cholesterol. Cholesterol + NAD+ <=> 7-Dehydrocholesterol + NADH + H+ (R01451, EC 1.3.1.21). Catalysed by 7-dehydrocholesterol reductase: DHCR7 (114489992). Alternatively: Cholesterol + NADP+ <=> 7-Dehydrocholesterol + NADPH + H+ (R01456, EC 1.3.1.21). Catalysed by 7-dehydrocholesterol reductase: DHCR7.

Reaction sequence 5:
1) Dolichyl phosphate <=> N-Acetyl-D-glucosaminyldiphosphodolichol. UDP-N-acetyl-alpha-D-glucosamine + Dolichyl phosphate <=> UMP + N-Acetyl-D-glucosaminyldiphosphodolichol (R05969, EC 2.7.8.15). Catalysed by UDP-N-acetylglucosamine--dolichyl-phosphate N-acetylglucosaminephosphotransferase: DPAGT1 (114499447).
2) N-Acetyl-D-glucosaminyldiphosphodolichol <=> N,N'-Chitobiosyldiphosphodolichol. UDP-N-acetyl-D-glucosamine + N-Acetyl-D-glucosaminyldiphosphodolichol <=> UDP + N,N'-Chitobiosyldiphosphodolichol (R05970, EC 2.4.1.141). Catalysed by beta-1,4-N-acetylglucosaminyltransferase: ALG13 (114504604); beta-1,4-N-acetylglucosaminyltransferase: ALG14 (114489444).
3) N,N'-Chitobiosyldiphosphodolichol <=> (GlcNAc)2 (Man)1 (PP-Dol)1. GDP-D-mannose + N,N'-Chitobiosyldiphosphodolichol <=> GDP + G00003 (R05972, EC 2.4.1.142). Catalysed by beta-1,4-mannosyltransferase: ALG1 (114502529).
4) (GlcNAc)2 (Man)1 (PP-Dol)1 <=> (GlcNAc)2 (Man)2 (PP-Dol)1. GDP-D-mannose + G00003 <=> GDP + G00004 (R05973, EC 2.4.1.132). Catalysed by alpha-1,3/alpha-1,6-mannosyltransferase: ALG2 (114497826).
5) (GlcNAc)2 (Man)2 (PP-Dol)1 <=> (GlcNAc)2 (Man)3 (PP-Dol)1. GDP-D-mannose + G00004 <=> GDP + G00005 (R06238, EC 2.4.1.257). Catalysed by alpha-1,3/alpha-1,6-mannosyltransferase: ALG2.
6) (GlcNAc)2 (Man)3 (PP-Dol)1 <=> (GlcNAc)2 (Man)4 (PP-Dol)1. G00005 + GDP-D-mannose <=> G10526 + GDP (R06127, EC 2.4.1.131). Catalysed by alpha-1,2-mannosyltransferase: ALG11 (114508869).
7) (GlcNAc)2 (Man)4 (PP-Dol)1 <=> (GlcNAc)2 (Man)5 (PP-Dol)1. G10526 + GDP-D-mannose <=> G00006 + GDP (R06128, EC 2.4.1.131). Catalysed by alpha-1,2-mannosyltransferase: ALG11.
8) (GlcNAc)2 (Man)5 (PP-Dol)1 <=> (GlcNAc)2 (Man)6 (PP-Dol)1. Dolichyl phosphate D-mannose + G00006 <=> Dolichyl phosphate + G10595 (R06258, EC 2.4.1.258). Catalysed by alpha-1,3-mannosyltransferase: ALG3 (114490914).
9) (GlcNAc)2 (Man)6 (PP-Dol)1 <=> (GlcNAc)2 (Man)7 (PP-Dol)1. Dolichyl phosphate D-mannose + G10595 <=> Dolichyl phosphate + G10596 (R06259, EC 2.4.1.259). Catalysed by alpha-1,2-mannosyltransferase: ALG9 (114499555).
10) (GlcNAc)2 (Man)7 (PP-Dol)1 <=> (GlcNAc)2 (Man)8 (PP-Dol)1. Dolichyl phosphate D-mannose + G10596 <=> Dolichyl phosphate + G10597 (R06260, EC 2.4.1.260). Catalysed by alpha-1,6-mannosyltransferase: ALG12 (114513325).
11) (GlcNAc)2 (Man)8 (PP-Dol)1 <=> (GlcNAc)2 (Man)9 (PP-Dol)1. Dolichyl phosphate D-mannose + G10597 <=> Dolichyl phosphate + G00007 (R06261, EC 2.4.1.261). Catalysed by alpha-1,2-mannosyltransferase: ALG9.
12) From the substrate of step 1: Dolichyl phosphate <=> Dolichyl beta-D-glucosyl phosphate. UDP-glucose + Dolichyl phosphate <=> UDP + Dolichyl beta-D-glucosyl phosphate (R01005, EC 2.4.1.117). Catalysed by dolichyl-phosphate beta-glucosyltransferase: ALG5 (114508768).
13) Dolichyl beta-D-glucosyl phosphate + (GlcNAc)2 (Man)9 (PP-Dol)1 <=> (Glc)1 (GlcNAc)2 (Man)9 (PP-Dol)1. Dolichyl D-glucosyl phosphate + G00007 <=> Dolichyl phosphate + G10598 (R06262, EC 2.4.1.267). Catalysed by alpha-1,3-glucosyltransferase: ALG6 (114496512).
14) (Glc)1 (GlcNAc)2 (Man)9 (PP-Dol)1 <=> (Glc)2 (GlcNAc)2 (Man)9 (PP-Dol)1. Dolichyl D-glucosyl phosphate + G10598 <=> Dolichyl phosphate + G10599 (R06263, EC 2.4.1.265). Catalysed by alpha-1,3-glucosyltransferase: ALG8 (114500122).

The pathway described above: Metabolic pathways - Phyllostomus discolor (pale spear-nosed bat)
KEGG pathway pdic01100
Class: Pathway map
